One subsystem of Model Exported from COBRA Toolbox (duartetorreserick/Genome-scale_metabolic_reconstruction), a genome-scale metabolic model of an organism or community that the file does not name: 3 reactions and 6 genes.
The model file names no subsystems; reactions are grouped by the subsystem or pathway that their identifiers have in BiGG, VMH, KEGG or MetaCyc, so a group may be only a fragment of its pathway.

reaction | equation | compartment | EC | gene rule | PMID
6PGLUCONOLACT-RXN | H2O + 6-phospho D-glucono-1,5-lactone => H+ + D-gluconate 6-phosphate | cytosol | 3.1.1.31 | G_PHVUL.003G040800 [PHVUL.003G040800] or G_PHVUL.009G049200 [PHVUL.009G049200] or G_PHVUL.009G049100 [PHVUL.009G049100] or G_PHVUL.009G049300 [PHVUL.009G049300] | -
1TRANSKETO-RXN | D-sedoheptulose 7-phosphate + D-glyceraldehyde 3-phosphate <=> D-ribose 5-phosphate + D-xylulose 5-phosphate | cytosol | 2.2.1.1 | G_PHVUL.003G037400 [PHVUL.003G037400] or G_PHVUL.007G006600 [PHVUL.007G006600] | -
2TRANSKETO-RXN | D-erythrose 4-phosphate + D-xylulose 5-phosphate <=> beta-D-fructofuranose 6-phosphate + D-glyceraldehyde 3-phosphate | cytosol | 2.2.1.1 | G_PHVUL.003G037400 [PHVUL.003G037400] or G_PHVUL.007G006600 [PHVUL.007G006600] | -

Subsystem: Pentose phosphate pathway